One subsystem of CP060288 (sDiegoMart/coralme), a genome-scale metabolic model of an organism or community that the file does not name: 68 reactions and 42 genes.
The model file names no subsystems; reactions are grouped by the subsystem or pathway that their identifiers have in BiGG, VMH, KEGG or MetaCyc, so a group may be only a fragment of its pathway.

1. Adenylate cyclase, EC 4.6.1.1
   ATP => Diphosphate + CAMP  (cytosol)
   Genes: G_PA14_69610 [H7683_11550] or G_PA14_22620 [H7683_24275]

2. 3',5'-cyclic-nucleotide phosphodiesterase, EC 3.1.4.17, 3.1.4.53
   H2O + CAMP => H+ + AMP  (cytosol)
   Genes: G_PA14_65690 [H7683_13280]

3. AMP nucleosidase, EC 3.2.2.4
   H2O + AMP => Adenine + Alpha-D-Ribose 5-phosphate  (cytosol)
   Genes: G_PA14_12490 [H7683_05300]

4. Adenine phosphoribosyltransferase, EC 2.4.2.7, 2.4.2.8
   Adenine + 5-Phospho-alpha-D-ribose 1-diphosphate => AMP + Diphosphate  (cytosol)
   Genes: G_PA14_44500 [H7683_20575]

5. Purine-nucleoside phosphorylase (Adenosine), EC 2.4.2.1
   Phosphate + Adenosine <=> Adenine + Alpha-D-Ribose 1-phosphate  (cytosol)
   Genes: G_PA14_44140 [H7683_23325]

6. Pyrimidine-nucleoside phosphorylase (uracil), EC 2.4.2.2, 2.4.2.3
   Phosphate + Uridine <=> Uracil + Alpha-D-Ribose 1-phosphate  (cytosol)
   Genes: G_PA14_44140 [H7683_23325]

7. Deoxyuridine phosphorylase, EC 2.4.2.4, 2.4.2.2, 2.4.2.3, 2.4.2.1
   Phosphate + Deoxyuridine <=> 2-Deoxy-D-ribose 1-phosphate + Uracil  (cytosol)
   Genes: G_PA14_44140 [H7683_23325]

8. Uracil phosphoribosyltransferase, EC 2.4.2.9
   5-Phospho-alpha-D-ribose 1-diphosphate + Uracil => Diphosphate + UMP  (cytosol)
   Genes: G_PA14_61470 [H7683_15145] or G_PA14_05270 [H7683_12175]

9. 5'-nucleotidase (UMP), EC 3.1.3.5
   H2O + UMP => Phosphate + Uridine  (cytosol)
   Genes: G_PA14_17450 [H7683_01275]

10. UMP kinase, EC 2.7.4.14, 2.7.4.22, 2.7.4.4
   ATP + UMP <=> ADP + UDP  (cytosol)
   Genes: G_PA14_17080 [H7683_01410]

11. Ap4A hydrolase, EC 3.6.1.41
   H2O + P1,P4-Bis(5'-adenosyl) tetraphosphate => 2 ADP + 2 H+  (cytosol)
   Genes: G_PA14_07700 [H7683_06600]

12. ATP amine hydrolysis (spontaneous), EC 3.5.4.18, 3.5.4.17
   ATP + H2O + H+ => Ammonium + ITP  (cytosol)
   Genes: G_PA_s0001 [PA_s0001]

13. Nucleoside triphosphate pyrophosphorylase (itp), EC 3.6.1.-, 3.6.1.8, 3.6.1.9, 3.6.1.66
   H2O + ITP => H+ + Diphosphate + IMP  (cytosol)
   Genes: G_PA14_05050 [H7683_07350]

14. 5'-nucleotidase (IMP), EC 3.1.3.5, 3.1.3.99
   H2O + IMP => Phosphate + Inosine  (cytosol)
   Genes: G_PA14_17450 [H7683_01275]

15. Carbamate deaminase, EC 4.2.1.104, 3.5.1.110
   2 H+ + Carbamate => Ammonium + CO2  (cytosol)
   Genes: G_PA_s0001 [PA_s0001]

16. Cytidylate kinase (CMP), EC 2.7.4.14, 2.7.4.25
   ATP + CMP <=> ADP + CDP  (cytosol)
   Genes: G_PA14_23320 [H7683_19865]

17. Nucleoside-diphosphate kinase (ATP:CDP), EC 2.7.4.6
   ATP + CDP <=> ADP + CTP  (cytosol)
   Genes: G_PA14_14820 [H7683_03700]

18. Nucleoside triphosphate pyrophosphorylase (ctp), EC 3.6.1.65, 3.6.1.8, 3.6.1.9
   H2O + CTP => H+ + Diphosphate + CMP  (cytosol)
   Genes: G_PA14_52160 [H7683_00355]

19. Ribonucleoside-diphosphate reductase (CDP), EC 1.17.4.1
   Reduced thioredoxin + CDP => H2O + Oxidized thioredoxin + DCDP  (cytosol)
   Genes: G_PA14_49470 [H7683_01960] and G_PA14_49460 [H7683_01955] and G_PA14_69200 [H7683_11735]

20. Cytidylate kinase (dCMP), EC 2.7.4.13, 2.7.4.14, 2.7.4.25
   ATP + DCMP <=> ADP + DCDP  (cytosol)
   Genes: G_PA14_23320 [H7683_19865]

21. Nucleoside-diphosphate kinase (ATP:dCDP), EC 2.7.4.6
   ATP + DCDP <=> ADP + DCTP  (cytosol)
   Genes: G_PA14_14820 [H7683_03700]

22. DCTP deaminase, EC 3.5.4.13, 3.6.1.23
   H2O + H+ + DCTP => Ammonium + DUTP  (cytosol)
   Genes: G_PA14_19090 [H7683_17200]

23. DUTP diphosphatase, EC 3.6.1.-, 3.6.1.23, 3.6.1.9
   H2O + DUTP => H+ + Diphosphate + DUMP  (cytosol)
   Genes: G_PA14_70260 [H7683_08520]

24. 5'-nucleotidase (dUMP), EC 3.1.3.5, 3.1.3.89
   H2O + DUMP => Phosphate + Deoxyuridine  (cytosol)
   Genes: G_PA14_17450 [H7683_01275]

25. Thymidylate synthase, EC 2.1.1.45
   DUMP + 5,10-Methylenetetrahydrofolate => 7,8-Dihydrofolate + DTMP  (cytosol)
   Genes: G_PA14_04480 [H7683_07680]

26. DTMP kinase, EC 2.7.4.12, 2.7.4.13, 2.7.4.9
   ATP + DTMP <=> ADP + DTDP  (cytosol)
   Genes: G_PA14_25740 [H7683_18350]

27. Nucleoside-diphosphate kinase (ATP:dTDP), EC 2.7.4.6
   ATP + DTDP <=> ADP + DTTP  (cytosol)
   Genes: G_PA14_14820 [H7683_03700]

28. 5'-nucleotidase (dTMP), EC 3.1.3.35, 3.1.3.5, 3.1.3.89
   H2O + DTMP => Phosphate + Thymidine  (cytosol)
   Genes: G_PA14_17450 [H7683_01275]

29. Nucleoside-diphosphate kinase (ATP:dUDP), EC 2.7.4.6
   ATP + DUDP <=> ADP + DUTP  (cytosol)
   Genes: G_PA14_14820 [H7683_03700]

30. Deoxyadenylate kinase, EC 2.7.4.11, 2.7.4.13, 2.7.4.3
   ATP + DAMP <=> ADP + DADP  (cytosol)
   Genes: G_PA14_16700 [H7683_03290]

31. Nucleoside-diphosphate kinase (ATP:dADP), EC 2.7.4.6
   ATP + DADP <=> ADP + DATP  (cytosol)
   Genes: G_PA14_14820 [H7683_03700]

32. Diguanylate cyclase, EC 2.7.7.65
   2 GTP => 2 Diphosphate + Cyclic diguanosine monophosphate  (cytosol)
   Genes: G_PA14_16500 [H7683_05705] or G_PA14_56280 [H7683_02575]

33. GTP amine hydrolysis (spontaneous)
   H2O + H+ + GTP => Ammonium + XTP  (cytosol)
   Genes: G_PA_s0001 [PA_s0001]

34. Nucleoside triphosphate pyrophosphorylase (xtp), EC 3.6.1.-, 3.6.1.66
   H2O + XTP => H+ + Diphosphate + Xanthosine 5'-phosphate  (cytosol)
   Genes: G_PA14_05050 [H7683_07350]

35. 5'-nucleotidase (XMP), EC 3.1.3.5
   H2O + Xanthosine 5'-phosphate => Phosphate + Xanthosine  (cytosol)
   Genes: G_PA14_17450 [H7683_01275]

36. Guanylate cyclase, EC 4.6.1.1, 4.6.1.2, 2.7.7.65
   GTP => Diphosphate + 3',5'-Cyclic GMP  (cytosol)
   Genes: G_PA14_45930 [H7683_24350] or G_PA14_16500 [H7683_05705]

37. 3',5'-cyclic-nucleotide phosphodiesterase, EC 3.1.4.35, 3.1.4.17
   H2O + 3',5'-Cyclic GMP => H+ + GMP  (cytosol)
   Genes: G_PA14_56790 [H7683_03115]

38. Guanylate kinase (GMP:ATP), EC 2.7.4.8
   ATP + GMP <=> ADP + GDP  (cytosol)
   Genes: G_PA14_70440 [H7683_08575]

39. 5'-nucleotidase (GMP), EC 3.1.3.5
   H2O + GMP => Phosphate + Guanosine  (cytosol)
   Genes: G_PA14_17450 [H7683_01275]

40. Guanine deaminase, EC 3.5.4.3
   H2O + H+ + Guanine => Ammonium + Xanthine  (cytosol)
   Genes: G_PA14_44770 [H7683_19690]

41. Xanthine dehydrogenase, EC 1.17.1.4
   H2O + NAD+ + Xanthine => H+ + NADH + Urate  (cytosol)
   Genes: G_PA14_44740 [H7683_19700] and G_PA14_44710 [H7683_19705] and G_PA14_44760 [H7683_19695]

42. Xanthine phosphoribosyltransferase, EC 2.4.2.22, 2.4.2.8
   5-Phospho-alpha-D-ribose 1-diphosphate + Xanthine => Diphosphate + Xanthosine 5'-phosphate  (cytosol)
   Genes: G_PA14_61460 [H7683_15150] or G_PA14_69940 [H7683_11430]

43. Guanine phosphoribosyltransferase, EC 2.4.2.22, 2.4.2.7, 2.4.2.8
   5-Phospho-alpha-D-ribose 1-diphosphate + Guanine => Diphosphate + GMP  (cytosol)
   Genes: G_PA14_61460 [H7683_15150]

44. Hypoxanthine dehydrogenase, EC 1.17.1.4
   H2O + NAD+ + Hypoxanthine => H+ + NADH + Xanthine  (cytosol)
   Genes: G_PA14_44740 [H7683_19700] and G_PA14_44710 [H7683_19705] and G_PA14_44760 [H7683_19695]

45. Hypoxanthine phosphoribosyltransferase (Hypoxanthine), EC 2.4.2.8
   5-Phospho-alpha-D-ribose 1-diphosphate + Hypoxanthine => Diphosphate + IMP  (cytosol)
   Genes: G_PA14_61460 [H7683_15150]

46. Linear diguanylate phosphodiesterase
   H2O + 5-Phosphoguanylyl(3->5)guanosine => H+ + 2 GMP  (cytosol)
   Genes: G_PA14_60870 [H7683_14330]

47. Nucleoside-diphosphate kinase (ATP:GDP), EC 2.7.4.6
   ATP + GDP <=> ADP + GTP  (cytosol)
   Genes: G_PA14_14820 [H7683_03700]

48. Nucleoside-diphosphate kinase (ATP:UDP), EC 2.7.4.6
   ATP + UDP <=> ADP + UTP  (cytosol)
   Genes: G_PA14_14820 [H7683_03700]

49. Nucleoside triphosphate pyrophosphorylase (utp), EC 3.6.1.8, 3.6.1.9
   H2O + UTP => H+ + Diphosphate + UMP  (cytosol)
   Genes: G_PA14_52160 [H7683_00355] or G_PA14_58110 [H7683_14715]

50. Nicotinate-nucleotide adenylyltransferase, EC 2.7.7.1, 2.7.7.18
   ATP + H+ + Nicotinate D-ribonucleotide <=> Diphosphate + Deamino-NAD+  (cytosol)
   Genes: G_PA14_12020 [H7683_05530]

51. 5'-nucleotidase (dCMP), EC 3.1.3.5, 3.1.3.89
   H2O + DCMP => Phosphate + Deoxycytidine  (cytosol)
   Genes: G_PA14_17450 [H7683_01275]

52. 5'-nucleotidase (CMP), EC 3.1.3.5, 3.1.3.91
   H2O + CMP => Phosphate + Cytidine  (cytosol)
   Genes: G_PA14_17450 [H7683_01275]

53. 5'-nucleotidase (dAMP), EC 3.1.3.5, 3.1.3.89
   H2O + DAMP => Phosphate + Deoxyadenosine  (cytosol)
   Genes: G_PA14_17450 [H7683_01275]

54. Deoxyadenosine deaminase, EC 3.5.4.4
   H2O + H+ + Deoxyadenosine => Ammonium + Deoxyinosine  (cytosol)
   Genes: G_PA14_01830 [H7683_05055]

55. 5'-nucleotidase (AMP), EC 3.1.3.5
   H2O + AMP => Phosphate + Adenosine  (cytosol)
   Genes: G_PA14_17450 [H7683_01275]

56. Adenosine deaminase, EC 3.5.4.4
   H2O + H+ + Adenosine => Ammonium + Inosine  (cytosol)
   Genes: G_PA14_01830 [H7683_05055]

57. Nucleoside triphosphate pyrophosphorylase (atp), EC 3.6.1.8, 3.6.1.9
   ATP + H2O => H+ + AMP + Diphosphate  (cytosol)
   Genes: G_PA14_52160 [H7683_00355]

58. Peroxyaminoacrylate reductase
   NADH + Peroxyaminoacrylate => H2O + NAD+ + 3-Aminoacrylate  (cytosol)
   Genes: G_PA14_70480 [H7683_08590]

59. 3-aminoacrylate hydrolase, EC 3.5.1.-
   H2O + H+ + 3-Aminoacrylate => Ammonium + Malonate semialdehyde  (cytosol)
   Genes: G_PA14_24610 [H7683_15835]

60. Ribonucleoside-diphosphate reductase (ADP), EC 1.17.4.1
   ADP + Reduced thioredoxin => H2O + DADP + Oxidized thioredoxin  (cytosol)
   Genes: G_PA14_49470 [H7683_01960] and G_PA14_49460 [H7683_01955] and G_PA14_69200 [H7683_11735]

61. Ribonucleoside-diphosphate reductase (GDP), EC 1.17.4.1
   GDP + Reduced thioredoxin => H2O + DGDP + Oxidized thioredoxin  (cytosol)
   Genes: G_PA14_49470 [H7683_01960] and G_PA14_49460 [H7683_01955] and G_PA14_69200 [H7683_11735]

62. Deoxyguanylate kinase (dGMP:ATP), EC 2.7.4.12, 2.7.4.13, 2.7.4.8
   ATP + DGMP <=> ADP + DGDP  (cytosol)
   Genes: G_PA14_70440 [H7683_08575]

63. Nucleoside-diphosphate kinase (ATP:dGDP), EC 2.7.4.6
   ATP + DGDP <=> ADP + DGTP  (cytosol)
   Genes: G_PA14_14820 [H7683_03700]

64. Nucleoside triphosphate tripolyhydrolase, EC 3.1.5.1
   H2O + DGTP => Inorganic triphosphate + Deoxyguanosine  (cytosol)
   Genes: G_PA14_24730 [H7683_01180]

65. Nucleoside triphosphate pyrophosphorylase (dgtp), EC 3.6.1.-, 3.6.1.19, 3.6.1.9, 3.6.1.8
   H2O + DGTP => H+ + Diphosphate + DGMP  (cytosol)
   Genes: G_PA14_52160 [H7683_00355]

66. 5'-nucleotidase (dGMP), EC 3.1.3.5, 3.1.3.89
   H2O + DGMP => Phosphate + Deoxyguanosine  (cytosol)
   Genes: G_PA14_17450 [H7683_01275]

67. Ribonucleoside-diphosphate reductase (UDP), EC 1.17.4.1
   UDP + Reduced thioredoxin => H2O + Oxidized thioredoxin + DUDP  (cytosol)
   Genes: G_PA14_49470 [H7683_01960] and G_PA14_49460 [H7683_01955] and G_PA14_69200 [H7683_11735]

68. Nucleoside triphosphate pyrophosphorylase (gtp), EC 3.6.1.-, 3.6.1.8, 3.6.1.9
   H2O + GTP => H+ + Diphosphate + GMP  (cytosol)
   Genes: G_PA14_52160 [H7683_00355]

Subsystem: Nucleotide Salvage Pathway